ecModel (SysBioChalmers/EnzymeConstrained_humanModels): Transport (part 39 of 114)
Organism: Homo sapiens
21726 reactions and 2353 genes.
The model file names no subsystems; reactions are grouped by the subsystem or pathway that their identifiers have in BiGG, VMH, KEGG or MetaCyc, so a group may be only a fragment of its pathway.

reaction | equation | compartment | EC | gene rule | PMID
HMR_3431No5: (No5) | 0.000123457 prot_P28330 [extracellular] + pmet_HMR_3431 [mitochondria] -> 10 acetyl-CoA [mitochondria] + 6 FADH2 [mitochondria] + 9 H+ [mitochondria] + 9 NADH [mitochondria] | several | - | ACADL | -
HMR_3431No6: (No6) | 1.44676e-05 prot_P11310 [extracellular] + pmet_HMR_3431 [mitochondria] -> 10 acetyl-CoA [mitochondria] + 6 FADH2 [mitochondria] + 9 H+ [mitochondria] + 9 NADH [mitochondria] | several | - | ACADM | -
HMR_3431No7: (No7) | 4.90167e-08 prot_P30084 [extracellular] + pmet_HMR_3431 [mitochondria] -> 10 acetyl-CoA [mitochondria] + 6 FADH2 [mitochondria] + 9 H+ [mitochondria] + 9 NADH [mitochondria] | several | - | ECHS1 | -
HMR_3431No8: (No8) | 1.87688e-05 prot_P55084 [extracellular] + pmet_HMR_3431 [mitochondria] -> 10 acetyl-CoA [mitochondria] + 6 FADH2 [mitochondria] + 9 H+ [mitochondria] + 9 NADH [mitochondria] | several | - | HADHB | -
HMR_3431No9: (No9) | 1.37589e-06 prot_Q16836 [extracellular] + pmet_HMR_3431 [mitochondria] -> 10 acetyl-CoA [mitochondria] + 6 FADH2 [mitochondria] + 9 H+ [mitochondria] + 9 NADH [mitochondria] | several | - | HADH | -
HMR_3431No10: (No10) | 1.87688e-05 prot_P42765 [extracellular] + pmet_HMR_3431 [mitochondria] -> 10 acetyl-CoA [mitochondria] + 6 FADH2 [mitochondria] + 9 H+ [mitochondria] + 9 NADH [mitochondria] | several | - | ACAA2 | -
HMR_3431No11: (No11) | 2.86369e-08 prot_Q9H845 [extracellular] + pmet_HMR_3431 [mitochondria] -> 10 acetyl-CoA [mitochondria] + 6 FADH2 [mitochondria] + 9 H+ [mitochondria] + 9 NADH [mitochondria] | several | - | ACAD9 | -
HMR_3432No1: (No1) | 1.87688e-05 prot_P09110 [extracellular] + pmet_HMR_3432 [mitochondria] -> 11 acetyl-CoA [mitochondria] + 7 FADH2 [mitochondria] + 10 H+ [mitochondria] + 10 NADH [mitochondria] | several | - | ACAA1 | -
HMR_3432No2: (No2) | 1.52877e-06 prot_Q99714 [extracellular] + pmet_HMR_3432 [mitochondria] -> 11 acetyl-CoA [mitochondria] + 7 FADH2 [mitochondria] + 10 H+ [mitochondria] + 10 NADH [mitochondria] | several | - | HSD17B10 | -
HMR_3432No3: (No3) | 6.82501e-06 prot_P49748 [extracellular] + pmet_HMR_3432 [mitochondria] -> 11 acetyl-CoA [mitochondria] + 7 FADH2 [mitochondria] + 10 H+ [mitochondria] + 10 NADH [mitochondria] | several | - | ACADVL | -
HMR_3432No4: (No4) | 2.38368e-06 prot_P40939 [extracellular] + pmet_HMR_3432 [mitochondria] -> 11 acetyl-CoA [mitochondria] + 7 FADH2 [mitochondria] + 10 H+ [mitochondria] + 10 NADH [mitochondria] | several | - | HADHA | -
HMR_3432No5: (No5) | 0.000123457 prot_P28330 [extracellular] + pmet_HMR_3432 [mitochondria] -> 11 acetyl-CoA [mitochondria] + 7 FADH2 [mitochondria] + 10 H+ [mitochondria] + 10 NADH [mitochondria] | several | - | ACADL | -
HMR_3432No6: (No6) | 1.44676e-05 prot_P11310 [extracellular] + pmet_HMR_3432 [mitochondria] -> 11 acetyl-CoA [mitochondria] + 7 FADH2 [mitochondria] + 10 H+ [mitochondria] + 10 NADH [mitochondria] | several | - | ACADM | -
HMR_3432No7: (No7) | 4.90167e-08 prot_P30084 [extracellular] + pmet_HMR_3432 [mitochondria] -> 11 acetyl-CoA [mitochondria] + 7 FADH2 [mitochondria] + 10 H+ [mitochondria] + 10 NADH [mitochondria] | several | - | ECHS1 | -
HMR_3432No8: (No8) | 1.87688e-05 prot_P55084 [extracellular] + pmet_HMR_3432 [mitochondria] -> 11 acetyl-CoA [mitochondria] + 7 FADH2 [mitochondria] + 10 H+ [mitochondria] + 10 NADH [mitochondria] | several | - | HADHB | -
HMR_3432No9: (No9) | 1.52877e-06 prot_Q16836 [extracellular] + pmet_HMR_3432 [mitochondria] -> 11 acetyl-CoA [mitochondria] + 7 FADH2 [mitochondria] + 10 H+ [mitochondria] + 10 NADH [mitochondria] | several | - | HADH | -
HMR_3432No10: (No10) | 1.87688e-05 prot_P42765 [extracellular] + pmet_HMR_3432 [mitochondria] -> 11 acetyl-CoA [mitochondria] + 7 FADH2 [mitochondria] + 10 H+ [mitochondria] + 10 NADH [mitochondria] | several | - | ACAA2 | -
HMR_3432No11: (No11) | 2.86369e-08 prot_Q9H845 [extracellular] + pmet_HMR_3432 [mitochondria] -> 11 acetyl-CoA [mitochondria] + 7 FADH2 [mitochondria] + 10 H+ [mitochondria] + 10 NADH [mitochondria] | several | - | ACAD9 | -
HMR_3433No1: (No1) | 1.87688e-05 prot_P09110 [extracellular] + pmet_HMR_3433 [mitochondria] -> 11 acetyl-CoA [mitochondria] + 6 FADH2 [mitochondria] + 10 H+ [mitochondria] + 10 NADH [mitochondria] | several | - | ACAA1 | -
HMR_3433No2: (No2) | 1.52877e-06 prot_Q99714 [extracellular] + pmet_HMR_3433 [mitochondria] -> 11 acetyl-CoA [mitochondria] + 6 FADH2 [mitochondria] + 10 H+ [mitochondria] + 10 NADH [mitochondria] | several | - | HSD17B10 | -
HMR_3433No3: (No3) | 6.82501e-06 prot_P49748 [extracellular] + pmet_HMR_3433 [mitochondria] -> 11 acetyl-CoA [mitochondria] + 6 FADH2 [mitochondria] + 10 H+ [mitochondria] + 10 NADH [mitochondria] | several | - | ACADVL | -
HMR_3433No4: (No4) | 2.38368e-06 prot_P40939 [extracellular] + pmet_HMR_3433 [mitochondria] -> 11 acetyl-CoA [mitochondria] + 6 FADH2 [mitochondria] + 10 H+ [mitochondria] + 10 NADH [mitochondria] | several | - | HADHA | -
HMR_3433No5: (No5) | 0.000123457 prot_P28330 [extracellular] + pmet_HMR_3433 [mitochondria] -> 11 acetyl-CoA [mitochondria] + 6 FADH2 [mitochondria] + 10 H+ [mitochondria] + 10 NADH [mitochondria] | several | - | ACADL | -
HMR_3433No6: (No6) | 1.44676e-05 prot_P11310 [extracellular] + pmet_HMR_3433 [mitochondria] -> 11 acetyl-CoA [mitochondria] + 6 FADH2 [mitochondria] + 10 H+ [mitochondria] + 10 NADH [mitochondria] | several | - | ACADM | -
HMR_3433No7: (No7) | 4.90167e-08 prot_P30084 [extracellular] + pmet_HMR_3433 [mitochondria] -> 11 acetyl-CoA [mitochondria] + 6 FADH2 [mitochondria] + 10 H+ [mitochondria] + 10 NADH [mitochondria] | several | - | ECHS1 | -
HMR_3433No8: (No8) | 1.87688e-05 prot_P55084 [extracellular] + pmet_HMR_3433 [mitochondria] -> 11 acetyl-CoA [mitochondria] + 6 FADH2 [mitochondria] + 10 H+ [mitochondria] + 10 NADH [mitochondria] | several | - | HADHB | -
HMR_3433No9: (No9) | 1.52877e-06 prot_Q16836 [extracellular] + pmet_HMR_3433 [mitochondria] -> 11 acetyl-CoA [mitochondria] + 6 FADH2 [mitochondria] + 10 H+ [mitochondria] + 10 NADH [mitochondria] | several | - | HADH | -
HMR_3433No10: (No10) | 1.87688e-05 prot_P42765 [extracellular] + pmet_HMR_3433 [mitochondria] -> 11 acetyl-CoA [mitochondria] + 6 FADH2 [mitochondria] + 10 H+ [mitochondria] + 10 NADH [mitochondria] | several | - | ACAA2 | -
HMR_3433No11: (No11) | 2.86369e-08 prot_Q9H845 [extracellular] + pmet_HMR_3433 [mitochondria] -> 11 acetyl-CoA [mitochondria] + 6 FADH2 [mitochondria] + 10 H+ [mitochondria] + 10 NADH [mitochondria] | several | - | ACAD9 | -
HMR_3170No1: (No1) | 6.82501e-06 prot_P49748 [extracellular] + pmet_HMR_3170 [mitochondria] -> (2E)-heneicosenoyl-CoA [mitochondria] + FADH2 [mitochondria] | several | - | ACADVL | -
HMR_3170No2: (No2) | 0.000123457 prot_P28330 [extracellular] + pmet_HMR_3170 [mitochondria] -> (2E)-heneicosenoyl-CoA [mitochondria] + FADH2 [mitochondria] | several | - | ACADL | -
HMR_3170No3: (No3) | 1.44676e-05 prot_P11310 [extracellular] + pmet_HMR_3170 [mitochondria] -> (2E)-heneicosenoyl-CoA [mitochondria] + FADH2 [mitochondria] | several | - | ACADM | -
HMR_3170No4: (No4) | 2.86369e-08 prot_Q9H845 [extracellular] + pmet_HMR_3170 [mitochondria] -> (2E)-heneicosenoyl-CoA [mitochondria] + FADH2 [mitochondria] | several | - | ACAD9 | -
HMR_3171No1: (No1) | 2.38368e-06 prot_P40939 [extracellular] + pmet_HMR_3171 [mitochondria] -> 3-hydroxyheneicosanoyl-CoA [mitochondria] | several | - | HADHA | -
HMR_3171No2: (No2) | 4.90167e-08 prot_P30084 [extracellular] + pmet_HMR_3171 [mitochondria] -> 3-hydroxyheneicosanoyl-CoA [mitochondria] | several | - | ECHS1 | -
HMR_3172No1: (No1) | 1.52877e-07 prot_Q99714 [extracellular] + pmet_HMR_3172 [mitochondria] -> 3-oxoheneicosanoyl-CoA [mitochondria] + H+ [mitochondria] + NADH [mitochondria] | several | - | HSD17B10 | -
HMR_3172No2: (No2) | 2.38368e-06 prot_P40939 [extracellular] + pmet_HMR_3172 [mitochondria] -> 3-oxoheneicosanoyl-CoA [mitochondria] + H+ [mitochondria] + NADH [mitochondria] | several | - | HADHA | -
HMR_3172No3: (No3) | 1.52877e-07 prot_Q16836 [extracellular] + pmet_HMR_3172 [mitochondria] -> 3-oxoheneicosanoyl-CoA [mitochondria] + H+ [mitochondria] + NADH [mitochondria] | several | - | HADH | -
HMR_3173No1: (No1) | 2.38368e-06 prot_P40939 [extracellular] + pmet_HMR_3173 [mitochondria] -> acetyl-CoA [mitochondria] + nonadecanoyl-CoA [mitochondria] | several | - | HADHA | -
HMR_3173No2: (No2) | 1.87688e-05 prot_P55084 [extracellular] + pmet_HMR_3173 [mitochondria] -> acetyl-CoA [mitochondria] + nonadecanoyl-CoA [mitochondria] | several | - | HADHB | -
HMR_3173No3: (No3) | 1.87688e-05 prot_P42765 [extracellular] + pmet_HMR_3173 [mitochondria] -> acetyl-CoA [mitochondria] + nonadecanoyl-CoA [mitochondria] | several | - | ACAA2 | -
HMR_3174No1: (No1) | 6.82501e-06 prot_P49748 [extracellular] + pmet_HMR_3174 [mitochondria] -> (2E)-nonadecenoyl-CoA [mitochondria] + FADH2 [mitochondria] | several | - | ACADVL | -
HMR_3174No2: (No2) | 0.000123457 prot_P28330 [extracellular] + pmet_HMR_3174 [mitochondria] -> (2E)-nonadecenoyl-CoA [mitochondria] + FADH2 [mitochondria] | several | - | ACADL | -
HMR_3174No3: (No3) | 1.44676e-05 prot_P11310 [extracellular] + pmet_HMR_3174 [mitochondria] -> (2E)-nonadecenoyl-CoA [mitochondria] + FADH2 [mitochondria] | several | - | ACADM | -
HMR_3174No4: (No4) | 2.86369e-08 prot_Q9H845 [extracellular] + pmet_HMR_3174 [mitochondria] -> (2E)-nonadecenoyl-CoA [mitochondria] + FADH2 [mitochondria] | several | - | ACAD9 | -
HMR_3175No1: (No1) | 2.38368e-06 prot_P40939 [extracellular] + pmet_HMR_3175 [mitochondria] -> 3-hydroxynonadecanoyl-CoA [mitochondria] | several | - | HADHA | -
HMR_3175No2: (No2) | 4.90167e-08 prot_P30084 [extracellular] + pmet_HMR_3175 [mitochondria] -> 3-hydroxynonadecanoyl-CoA [mitochondria] | several | - | ECHS1 | -
HMR_3176No1: (No1) | 1.52877e-07 prot_Q99714 [extracellular] + pmet_HMR_3176 [mitochondria] -> 3-oxononadecanoyl-CoA [mitochondria] + H+ [mitochondria] + NADH [mitochondria] | several | - | HSD17B10 | -
HMR_3176No2: (No2) | 2.38368e-06 prot_P40939 [extracellular] + pmet_HMR_3176 [mitochondria] -> 3-oxononadecanoyl-CoA [mitochondria] + H+ [mitochondria] + NADH [mitochondria] | several | - | HADHA | -
HMR_3176No3: (No3) | 1.52877e-07 prot_Q16836 [extracellular] + pmet_HMR_3176 [mitochondria] -> 3-oxononadecanoyl-CoA [mitochondria] + H+ [mitochondria] + NADH [mitochondria] | several | - | HADH | -
HMR_3177No1: (No1) | 2.38368e-06 prot_P40939 [extracellular] + pmet_HMR_3177 [mitochondria] -> acetyl-CoA [mitochondria] + heptadecanoyl-CoA [mitochondria] | several | - | HADHA | -
HMR_3177No2: (No2) | 1.87688e-05 prot_P55084 [extracellular] + pmet_HMR_3177 [mitochondria] -> acetyl-CoA [mitochondria] + heptadecanoyl-CoA [mitochondria] | several | - | HADHB | -
HMR_3177No3: (No3) | 1.87688e-05 prot_P42765 [extracellular] + pmet_HMR_3177 [mitochondria] -> acetyl-CoA [mitochondria] + heptadecanoyl-CoA [mitochondria] | several | - | ACAA2 | -
HMR_3178No1: (No1) | 6.82501e-06 prot_P49748 [extracellular] + pmet_HMR_3178 [mitochondria] -> (2E)-heptadecenoyl-CoA [mitochondria] + FADH2 [mitochondria] | several | - | ACADVL | -
HMR_3178No2: (No2) | 0.000123457 prot_P28330 [extracellular] + pmet_HMR_3178 [mitochondria] -> (2E)-heptadecenoyl-CoA [mitochondria] + FADH2 [mitochondria] | several | - | ACADL | -
HMR_3178No3: (No3) | 1.44676e-05 prot_P11310 [extracellular] + pmet_HMR_3178 [mitochondria] -> (2E)-heptadecenoyl-CoA [mitochondria] + FADH2 [mitochondria] | several | - | ACADM | -
HMR_3178No4: (No4) | 2.86369e-08 prot_Q9H845 [extracellular] + pmet_HMR_3178 [mitochondria] -> (2E)-heptadecenoyl-CoA [mitochondria] + FADH2 [mitochondria] | several | - | ACAD9 | -
HMR_3179No1: (No1) | 2.38368e-06 prot_P40939 [extracellular] + pmet_HMR_3179 [mitochondria] -> 3-hydroxyheptadecanoyl-CoA [mitochondria] | several | - | HADHA | -
HMR_3179No2: (No2) | 4.90167e-08 prot_P30084 [extracellular] + pmet_HMR_3179 [mitochondria] -> 3-hydroxyheptadecanoyl-CoA [mitochondria] | several | - | ECHS1 | -
HMR_3180No1: (No1) | 1.52877e-07 prot_Q99714 [extracellular] + pmet_HMR_3180 [mitochondria] -> 3-oxoheptadecanoyl-CoA [mitochondria] + H+ [mitochondria] + NADH [mitochondria] | several | - | HSD17B10 | -
HMR_3180No2: (No2) | 2.38368e-06 prot_P40939 [extracellular] + pmet_HMR_3180 [mitochondria] -> 3-oxoheptadecanoyl-CoA [mitochondria] + H+ [mitochondria] + NADH [mitochondria] | several | - | HADHA | -
HMR_3180No3: (No3) | 1.52877e-07 prot_Q16836 [extracellular] + pmet_HMR_3180 [mitochondria] -> 3-oxoheptadecanoyl-CoA [mitochondria] + H+ [mitochondria] + NADH [mitochondria] | several | - | HADH | -
HMR_3181No1: (No1) | 2.38368e-06 prot_P40939 [extracellular] + pmet_HMR_3181 [mitochondria] -> acetyl-CoA [mitochondria] + pentadecanoyl-CoA [mitochondria] | several | - | HADHA | -
HMR_3181No2: (No2) | 1.87688e-05 prot_P55084 [extracellular] + pmet_HMR_3181 [mitochondria] -> acetyl-CoA [mitochondria] + pentadecanoyl-CoA [mitochondria] | several | - | HADHB | -
HMR_3181No3: (No3) | 1.87688e-05 prot_P42765 [extracellular] + pmet_HMR_3181 [mitochondria] -> acetyl-CoA [mitochondria] + pentadecanoyl-CoA [mitochondria] | several | - | ACAA2 | -
HMR_3182No1: (No1) | 6.82501e-06 prot_P49748 [extracellular] + pmet_HMR_3182 [mitochondria] -> (2E)-pentadecenoyl-CoA [mitochondria] + FADH2 [mitochondria] | several | - | ACADVL | -
HMR_3182No2: (No2) | 0.000123457 prot_P28330 [extracellular] + pmet_HMR_3182 [mitochondria] -> (2E)-pentadecenoyl-CoA [mitochondria] + FADH2 [mitochondria] | several | - | ACADL | -
HMR_3182No3: (No3) | 1.44676e-05 prot_P11310 [extracellular] + pmet_HMR_3182 [mitochondria] -> (2E)-pentadecenoyl-CoA [mitochondria] + FADH2 [mitochondria] | several | - | ACADM | -
HMR_3182No4: (No4) | 2.86369e-08 prot_Q9H845 [extracellular] + pmet_HMR_3182 [mitochondria] -> (2E)-pentadecenoyl-CoA [mitochondria] + FADH2 [mitochondria] | several | - | ACAD9 | -
HMR_3183No1: (No1) | 2.38368e-06 prot_P40939 [extracellular] + pmet_HMR_3183 [mitochondria] -> 3-hydroxypentadecanoyl-CoA [mitochondria] | several | - | HADHA | -
HMR_3183No2: (No2) | 4.90167e-08 prot_P30084 [extracellular] + pmet_HMR_3183 [mitochondria] -> 3-hydroxypentadecanoyl-CoA [mitochondria] | several | - | ECHS1 | -
HMR_3184No1: (No1) | 1.52877e-07 prot_Q99714 [extracellular] + pmet_HMR_3184 [mitochondria] -> 3-oxopentadecanoyl-CoA [mitochondria] + H+ [mitochondria] + NADH [mitochondria] | several | - | HSD17B10 | -
HMR_3184No2: (No2) | 2.38368e-06 prot_P40939 [extracellular] + pmet_HMR_3184 [mitochondria] -> 3-oxopentadecanoyl-CoA [mitochondria] + H+ [mitochondria] + NADH [mitochondria] | several | - | HADHA | -
HMR_3184No3: (No3) | 1.52877e-07 prot_Q16836 [extracellular] + pmet_HMR_3184 [mitochondria] -> 3-oxopentadecanoyl-CoA [mitochondria] + H+ [mitochondria] + NADH [mitochondria] | several | - | HADH | -
HMR_3185No1: (No1) | 2.38368e-06 prot_P40939 [extracellular] + pmet_HMR_3185 [mitochondria] -> acetyl-CoA [mitochondria] + tridecanoyl-CoA [mitochondria] | several | - | HADHA | -
HMR_3185No2: (No2) | 1.87688e-05 prot_P55084 [extracellular] + pmet_HMR_3185 [mitochondria] -> acetyl-CoA [mitochondria] + tridecanoyl-CoA [mitochondria] | several | - | HADHB | -
HMR_3185No3: (No3) | 1.87688e-05 prot_P42765 [extracellular] + pmet_HMR_3185 [mitochondria] -> acetyl-CoA [mitochondria] + tridecanoyl-CoA [mitochondria] | several | - | ACAA2 | -
HMR_3186No1: (No1) | 6.82501e-06 prot_P49748 [extracellular] + pmet_HMR_3186 [mitochondria] -> (2E)-tridecenoyl-CoA [mitochondria] + FADH2 [mitochondria] | several | - | ACADVL | -
HMR_3186No2: (No2) | 0.000123457 prot_P28330 [extracellular] + pmet_HMR_3186 [mitochondria] -> (2E)-tridecenoyl-CoA [mitochondria] + FADH2 [mitochondria] | several | - | ACADL | -
HMR_3186No3: (No3) | 1.44676e-05 prot_P11310 [extracellular] + pmet_HMR_3186 [mitochondria] -> (2E)-tridecenoyl-CoA [mitochondria] + FADH2 [mitochondria] | several | - | ACADM | -
HMR_3186No4: (No4) | 2.86369e-08 prot_Q9H845 [extracellular] + pmet_HMR_3186 [mitochondria] -> (2E)-tridecenoyl-CoA [mitochondria] + FADH2 [mitochondria] | several | - | ACAD9 | -
HMR_3187No1: (No1) | 2.38368e-06 prot_P40939 [extracellular] + pmet_HMR_3187 [mitochondria] -> 3-hydroxytridecanoyl-CoA [mitochondria] | several | - | HADHA | -
HMR_3187No2: (No2) | 4.90167e-08 prot_P30084 [extracellular] + pmet_HMR_3187 [mitochondria] -> 3-hydroxytridecanoyl-CoA [mitochondria] | several | - | ECHS1 | -
HMR_3188No1: (No1) | 1.52877e-07 prot_Q99714 [extracellular] + pmet_HMR_3188 [mitochondria] -> 3-oxotridecanoyl-CoA [mitochondria] + H+ [mitochondria] + NADH [mitochondria] | several | - | HSD17B10 | -
HMR_3188No2: (No2) | 2.38368e-06 prot_P40939 [extracellular] + pmet_HMR_3188 [mitochondria] -> 3-oxotridecanoyl-CoA [mitochondria] + H+ [mitochondria] + NADH [mitochondria] | several | - | HADHA | -
HMR_3188No3: (No3) | 1.52877e-07 prot_Q16836 [extracellular] + pmet_HMR_3188 [mitochondria] -> 3-oxotridecanoyl-CoA [mitochondria] + H+ [mitochondria] + NADH [mitochondria] | several | - | HADH | -
HMR_3189No1: (No1) | 2.38368e-06 prot_P40939 [extracellular] + pmet_HMR_3189 [mitochondria] -> acetyl-CoA [mitochondria] + undecanoyl-CoA [mitochondria] | several | - | HADHA | -
HMR_3189No2: (No2) | 1.87688e-05 prot_P55084 [extracellular] + pmet_HMR_3189 [mitochondria] -> acetyl-CoA [mitochondria] + undecanoyl-CoA [mitochondria] | several | - | HADHB | -
HMR_3189No3: (No3) | 1.87688e-05 prot_P42765 [extracellular] + pmet_HMR_3189 [mitochondria] -> acetyl-CoA [mitochondria] + undecanoyl-CoA [mitochondria] | several | - | ACAA2 | -
HMR_3190No1: (No1) | 1.44676e-05 prot_P11310 [extracellular] + pmet_HMR_3190 [mitochondria] -> (2E)-undecenoyl-CoA [mitochondria] + FADH2 [mitochondria] | several | - | ACADM | -
HMR_3190No2: (No2) | 2.86369e-08 prot_Q9H845 [extracellular] + pmet_HMR_3190 [mitochondria] -> (2E)-undecenoyl-CoA [mitochondria] + FADH2 [mitochondria] | several | - | ACAD9 | -
HMR_3191No1: (No1) | 2.38368e-06 prot_P40939 [extracellular] + pmet_HMR_3191 [mitochondria] -> 3-hydroxyundecanoyl-CoA [mitochondria] | several | - | HADHA | -
HMR_3191No2: (No2) | 4.90167e-08 prot_P30084 [extracellular] + pmet_HMR_3191 [mitochondria] -> 3-hydroxyundecanoyl-CoA [mitochondria] | several | - | ECHS1 | -
HMR_3192No1: (No1) | 1.52877e-07 prot_Q99714 [extracellular] + pmet_HMR_3192 [mitochondria] -> 3-oxoundecanoyl-CoA [mitochondria] + H+ [mitochondria] + NADH [mitochondria] | several | - | HSD17B10 | -
HMR_3192No2: (No2) | 2.38368e-06 prot_P40939 [extracellular] + pmet_HMR_3192 [mitochondria] -> 3-oxoundecanoyl-CoA [mitochondria] + H+ [mitochondria] + NADH [mitochondria] | several | - | HADHA | -
HMR_3192No3: (No3) | 1.52877e-07 prot_Q16836 [extracellular] + pmet_HMR_3192 [mitochondria] -> 3-oxoundecanoyl-CoA [mitochondria] + H+ [mitochondria] + NADH [mitochondria] | several | - | HADH | -
HMR_3193No1: (No1) | 2.38368e-06 prot_P40939 [extracellular] + pmet_HMR_3193 [mitochondria] -> acetyl-CoA [mitochondria] + nonanoyl-CoA [mitochondria] | several | - | HADHA | -
HMR_3193No2: (No2) | 1.87688e-05 prot_P55084 [extracellular] + pmet_HMR_3193 [mitochondria] -> acetyl-CoA [mitochondria] + nonanoyl-CoA [mitochondria] | several | - | HADHB | -
HMR_3193No3: (No3) | 1.87688e-05 prot_P42765 [extracellular] + pmet_HMR_3193 [mitochondria] -> acetyl-CoA [mitochondria] + nonanoyl-CoA [mitochondria] | several | - | ACAA2 | -
HMR_3194No1: (No1) | 1.44676e-05 prot_P11310 [extracellular] + pmet_HMR_3194 [mitochondria] -> (2E)-nonenoyl-CoA [mitochondria] + FADH2 [mitochondria] | several | - | ACADM | -
HMR_3194No2: (No2) | 2.86369e-08 prot_Q9H845 [extracellular] + pmet_HMR_3194 [mitochondria] -> (2E)-nonenoyl-CoA [mitochondria] + FADH2 [mitochondria] | several | - | ACAD9 | -
HMR_3195No1: (No1) | 2.38368e-06 prot_P40939 [extracellular] + pmet_HMR_3195 [mitochondria] -> 3-hydroxynonanoyl-CoA [mitochondria] | several | - | HADHA | -
HMR_3195No2: (No2) | 4.90167e-08 prot_P30084 [extracellular] + pmet_HMR_3195 [mitochondria] -> 3-hydroxynonanoyl-CoA [mitochondria] | several | - | ECHS1 | -
HMR_3196No1: (No1) | 1.52877e-07 prot_Q99714 [extracellular] + pmet_HMR_3196 [mitochondria] -> 3-oxononanoyl-CoA [mitochondria] + H+ [mitochondria] + NADH [mitochondria] | several | - | HSD17B10 | -
HMR_3196No2: (No2) | 2.38368e-06 prot_P40939 [extracellular] + pmet_HMR_3196 [mitochondria] -> 3-oxononanoyl-CoA [mitochondria] + H+ [mitochondria] + NADH [mitochondria] | several | - | HADHA | -
HMR_3196No3: (No3) | 1.52877e-07 prot_Q16836 [extracellular] + pmet_HMR_3196 [mitochondria] -> 3-oxononanoyl-CoA [mitochondria] + H+ [mitochondria] + NADH [mitochondria] | several | - | HADH | -
HMR_3197No1: (No1) | 2.38368e-06 prot_P40939 [extracellular] + pmet_HMR_3197 [mitochondria] -> acetyl-CoA [mitochondria] + heptanoyl-CoA [mitochondria] | several | - | HADHA | -
HMR_3197No2: (No2) | 1.87688e-05 prot_P55084 [extracellular] + pmet_HMR_3197 [mitochondria] -> acetyl-CoA [mitochondria] + heptanoyl-CoA [mitochondria] | several | - | HADHB | -
HMR_3197No3: (No3) | 1.87688e-05 prot_P42765 [extracellular] + pmet_HMR_3197 [mitochondria] -> acetyl-CoA [mitochondria] + heptanoyl-CoA [mitochondria] | several | - | ACAA2 | -
HMR_3198No1: (No1) | 1.44676e-05 prot_P11310 [extracellular] + pmet_HMR_3198 [mitochondria] -> (2E)-heptenoyl-CoA [mitochondria] + FADH2 [mitochondria] | several | - | ACADM | -
HMR_3198No2: (No2) | 2.86369e-08 prot_Q9H845 [extracellular] + pmet_HMR_3198 [mitochondria] -> (2E)-heptenoyl-CoA [mitochondria] + FADH2 [mitochondria] | several | - | ACAD9 | -
HMR_3199No1: (No1) | 2.38368e-06 prot_P40939 [extracellular] + pmet_HMR_3199 [mitochondria] -> 3-hydroxyheptanoyl-CoA [mitochondria] | several | - | HADHA | -
HMR_3199No2: (No2) | 4.90167e-08 prot_P30084 [extracellular] + pmet_HMR_3199 [mitochondria] -> 3-hydroxyheptanoyl-CoA [mitochondria] | several | - | ECHS1 | -
HMR_3200No1: (No1) | 1.52877e-07 prot_Q99714 [extracellular] + pmet_HMR_3200 [mitochondria] -> 3-oxoheptanoyl-CoA [mitochondria] + H+ [mitochondria] + NADH [mitochondria] | several | - | HSD17B10 | -
HMR_3200No2: (No2) | 2.38368e-06 prot_P40939 [extracellular] + pmet_HMR_3200 [mitochondria] -> 3-oxoheptanoyl-CoA [mitochondria] + H+ [mitochondria] + NADH [mitochondria] | several | - | HADHA | -
HMR_3200No3: (No3) | 1.52877e-07 prot_Q16836 [extracellular] + pmet_HMR_3200 [mitochondria] -> 3-oxoheptanoyl-CoA [mitochondria] + H+ [mitochondria] + NADH [mitochondria] | several | - | HADH | -
HMR_3201No1: (No1) | 2.38368e-06 prot_P40939 [extracellular] + pmet_HMR_3201 [mitochondria] -> acetyl-CoA [mitochondria] + pentanoyl-CoA [mitochondria] | several | - | HADHA | -
HMR_3201No2: (No2) | 1.87688e-05 prot_P55084 [extracellular] + pmet_HMR_3201 [mitochondria] -> acetyl-CoA [mitochondria] + pentanoyl-CoA [mitochondria] | several | - | HADHB | -
HMR_3201No3: (No3) | 1.87688e-05 prot_P42765 [extracellular] + pmet_HMR_3201 [mitochondria] -> acetyl-CoA [mitochondria] + pentanoyl-CoA [mitochondria] | several | - | ACAA2 | -
HMR_3203No1: (No1) | 2.38368e-06 prot_P40939 [extracellular] + pmet_HMR_3203 [mitochondria] -> 3-hydroxypentanoyl-CoA [mitochondria] | several | - | HADHA | -
HMR_3203No2: (No2) | 4.90167e-08 prot_P30084 [extracellular] + pmet_HMR_3203 [mitochondria] -> 3-hydroxypentanoyl-CoA [mitochondria] | several | - | ECHS1 | -
HMR_3204No1: (No1) | 1.52877e-07 prot_Q99714 [extracellular] + pmet_HMR_3204 [mitochondria] -> 3-oxopentanoyl-CoA [mitochondria] + H+ [mitochondria] + NADH [mitochondria] | several | - | HSD17B10 | -
HMR_3204No2: (No2) | 2.38368e-06 prot_P40939 [extracellular] + pmet_HMR_3204 [mitochondria] -> 3-oxopentanoyl-CoA [mitochondria] + H+ [mitochondria] + NADH [mitochondria] | several | - | HADHA | -
HMR_3204No3: (No3) | 1.52877e-07 prot_Q16836 [extracellular] + pmet_HMR_3204 [mitochondria] -> 3-oxopentanoyl-CoA [mitochondria] + H+ [mitochondria] + NADH [mitochondria] | several | - | HADH | -
HMR_3205No1: (No1) | 2.38368e-06 prot_P40939 [extracellular] + pmet_HMR_3205 [mitochondria] -> acetyl-CoA [mitochondria] + propanoyl-CoA [mitochondria] | several | - | HADHA | -
HMR_3205No2: (No2) | 1.87688e-05 prot_P55084 [extracellular] + pmet_HMR_3205 [mitochondria] -> acetyl-CoA [mitochondria] + propanoyl-CoA [mitochondria] | several | - | HADHB | -
HMR_3205No3: (No3) | 1.87688e-05 prot_P42765 [extracellular] + pmet_HMR_3205 [mitochondria] -> acetyl-CoA [mitochondria] + propanoyl-CoA [mitochondria] | several | - | ACAA2 | -
HMR_3240No1: (No1) | 6.82501e-06 prot_P49748 [extracellular] + pmet_HMR_3240 [mitochondria] -> FADH2 [mitochondria] + trans,cis-2,13-eicosadienoyl-CoA [mitochondria] | several | - | ACADVL | -
HMR_3240No2: (No2) | 0.000123457 prot_P28330 [extracellular] + pmet_HMR_3240 [mitochondria] -> FADH2 [mitochondria] + trans,cis-2,13-eicosadienoyl-CoA [mitochondria] | several | - | ACADL | -
HMR_3240No3: (No3) | 1.44676e-05 prot_P11310 [extracellular] + pmet_HMR_3240 [mitochondria] -> FADH2 [mitochondria] + trans,cis-2,13-eicosadienoyl-CoA [mitochondria] | several | - | ACADM | -
HMR_3240No4: (No4) | 2.86369e-08 prot_Q9H845 [extracellular] + pmet_HMR_3240 [mitochondria] -> FADH2 [mitochondria] + trans,cis-2,13-eicosadienoyl-CoA [mitochondria] | several | - | ACAD9 | -
HMR_3241No1: (No1) | 2.38368e-06 prot_P40939 [extracellular] + pmet_HMR_3241 [mitochondria] -> 3(S)-hydroxy-13-cis-eicosenoyl-CoA [mitochondria] | several | - | HADHA | -
HMR_3241No2: (No2) | 4.90167e-08 prot_P30084 [extracellular] + pmet_HMR_3241 [mitochondria] -> 3(S)-hydroxy-13-cis-eicosenoyl-CoA [mitochondria] | several | - | ECHS1 | -
HMR_3242No1: (No1) | 1.52877e-07 prot_Q99714 [extracellular] + pmet_HMR_3242 [mitochondria] -> 3-oxo-13-cis-eicosenoyl-CoA [mitochondria] + H+ [mitochondria] + NADH [mitochondria] | several | - | HSD17B10 | -
HMR_3242No2: (No2) | 2.38368e-06 prot_P40939 [extracellular] + pmet_HMR_3242 [mitochondria] -> 3-oxo-13-cis-eicosenoyl-CoA [mitochondria] + H+ [mitochondria] + NADH [mitochondria] | several | - | HADHA | -
HMR_3242No3: (No3) | 1.52877e-07 prot_Q16836 [extracellular] + pmet_HMR_3242 [mitochondria] -> 3-oxo-13-cis-eicosenoyl-CoA [mitochondria] + H+ [mitochondria] + NADH [mitochondria] | several | - | HADH | -
HMR_3243No1: (No1) | 2.38368e-06 prot_P40939 [extracellular] + pmet_HMR_3243 [mitochondria] -> acetyl-CoA [mitochondria] + cis-vaccenoyl-CoA [mitochondria] | several | - | HADHA | -
HMR_3243No2: (No2) | 1.87688e-05 prot_P55084 [extracellular] + pmet_HMR_3243 [mitochondria] -> acetyl-CoA [mitochondria] + cis-vaccenoyl-CoA [mitochondria] | several | - | HADHB | -
HMR_3243No3: (No3) | 1.87688e-05 prot_P42765 [extracellular] + pmet_HMR_3243 [mitochondria] -> acetyl-CoA [mitochondria] + cis-vaccenoyl-CoA [mitochondria] | several | - | ACAA2 | -
HMR_3244No1: (No1) | 6.82501e-06 prot_P49748 [extracellular] + pmet_HMR_3244 [mitochondria] -> FADH2 [mitochondria] + trans,cis-octadeca-2,11-dienoyl-CoA [mitochondria] | several | - | ACADVL | -
HMR_3244No2: (No2) | 0.000123457 prot_P28330 [extracellular] + pmet_HMR_3244 [mitochondria] -> FADH2 [mitochondria] + trans,cis-octadeca-2,11-dienoyl-CoA [mitochondria] | several | - | ACADL | -
HMR_3244No3: (No3) | 1.44676e-05 prot_P11310 [extracellular] + pmet_HMR_3244 [mitochondria] -> FADH2 [mitochondria] + trans,cis-octadeca-2,11-dienoyl-CoA [mitochondria] | several | - | ACADM | -
HMR_3244No4: (No4) | 2.86369e-08 prot_Q9H845 [extracellular] + pmet_HMR_3244 [mitochondria] -> FADH2 [mitochondria] + trans,cis-octadeca-2,11-dienoyl-CoA [mitochondria] | several | - | ACAD9 | -
HMR_3245No1: (No1) | 2.38368e-06 prot_P40939 [extracellular] + pmet_HMR_3245 [mitochondria] -> (S)-3-hydroxy-11-cis-octadecenoyl-CoA [mitochondria] | several | - | HADHA | -
HMR_3245No2: (No2) | 4.90167e-08 prot_P30084 [extracellular] + pmet_HMR_3245 [mitochondria] -> (S)-3-hydroxy-11-cis-octadecenoyl-CoA [mitochondria] | several | - | ECHS1 | -
HMR_3246No1: (No1) | 1.52877e-07 prot_Q99714 [extracellular] + pmet_HMR_3246 [mitochondria] -> 3-oxo-11-cis-octadecenoyl-CoA [mitochondria] + H+ [mitochondria] + NADH [mitochondria] | several | - | HSD17B10 | -
HMR_3246No2: (No2) | 2.38368e-06 prot_P40939 [extracellular] + pmet_HMR_3246 [mitochondria] -> 3-oxo-11-cis-octadecenoyl-CoA [mitochondria] + H+ [mitochondria] + NADH [mitochondria] | several | - | HADHA | -
HMR_3246No3: (No3) | 1.52877e-07 prot_Q16836 [extracellular] + pmet_HMR_3246 [mitochondria] -> 3-oxo-11-cis-octadecenoyl-CoA [mitochondria] + H+ [mitochondria] + NADH [mitochondria] | several | - | HADH | -
HMR_3247No1: (No1) | 2.38368e-06 prot_P40939 [extracellular] + pmet_HMR_3247 [mitochondria] -> acetyl-CoA [mitochondria] + palmitoleoyl-CoA [mitochondria] | several | - | HADHA | -
HMR_3247No2: (No2) | 1.87688e-05 prot_P55084 [extracellular] + pmet_HMR_3247 [mitochondria] -> acetyl-CoA [mitochondria] + palmitoleoyl-CoA [mitochondria] | several | - | HADHB | -
HMR_3247No3: (No3) | 1.87688e-05 prot_P42765 [extracellular] + pmet_HMR_3247 [mitochondria] -> acetyl-CoA [mitochondria] + palmitoleoyl-CoA [mitochondria] | several | - | ACAA2 | -
HMR_3250No1: (No1) | 6.82501e-06 prot_P49748 [extracellular] + pmet_HMR_3250 [mitochondria] -> FADH2 [mitochondria] + trans,cis-hexadeca-2,9-dienoyl-CoA [mitochondria] | several | - | ACADVL | -
HMR_3250No2: (No2) | 0.000123457 prot_P28330 [extracellular] + pmet_HMR_3250 [mitochondria] -> FADH2 [mitochondria] + trans,cis-hexadeca-2,9-dienoyl-CoA [mitochondria] | several | - | ACADL | -
HMR_3250No3: (No3) | 1.44676e-05 prot_P11310 [extracellular] + pmet_HMR_3250 [mitochondria] -> FADH2 [mitochondria] + trans,cis-hexadeca-2,9-dienoyl-CoA [mitochondria] | several | - | ACADM | -
HMR_3250No4: (No4) | 2.86369e-08 prot_Q9H845 [extracellular] + pmet_HMR_3250 [mitochondria] -> FADH2 [mitochondria] + trans,cis-hexadeca-2,9-dienoyl-CoA [mitochondria] | several | - | ACAD9 | -
HMR_3252No1: (No1) | 2.38368e-06 prot_P40939 [extracellular] + pmet_HMR_3252 [mitochondria] -> (S)-3-hydroxypalmitoleoyl-CoA [mitochondria] | several | - | HADHA | -
HMR_3252No2: (No2) | 4.90167e-08 prot_P30084 [extracellular] + pmet_HMR_3252 [mitochondria] -> (S)-3-hydroxypalmitoleoyl-CoA [mitochondria] | several | - | ECHS1 | -
HMR_3254No1: (No1) | 1.52877e-07 prot_Q99714 [extracellular] + pmet_HMR_3254 [mitochondria] -> 3-oxopalmitoleoyl-CoA [mitochondria] + H+ [mitochondria] + NADH [mitochondria] | several | - | HSD17B10 | -
HMR_3254No2: (No2) | 2.38368e-06 prot_P40939 [extracellular] + pmet_HMR_3254 [mitochondria] -> 3-oxopalmitoleoyl-CoA [mitochondria] + H+ [mitochondria] + NADH [mitochondria] | several | - | HADHA | -
HMR_3254No3: (No3) | 1.52877e-07 prot_Q16836 [extracellular] + pmet_HMR_3254 [mitochondria] -> 3-oxopalmitoleoyl-CoA [mitochondria] + H+ [mitochondria] + NADH [mitochondria] | several | - | HADH | -
HMR_3256No1: (No1) | 2.38368e-06 prot_P40939 [extracellular] + pmet_HMR_3256 [mitochondria] -> (7Z)-tetradecenoyl-CoA [mitochondria] + acetyl-CoA [mitochondria] | several | - | HADHA | -
HMR_3256No2: (No2) | 1.87688e-05 prot_P55084 [extracellular] + pmet_HMR_3256 [mitochondria] -> (7Z)-tetradecenoyl-CoA [mitochondria] + acetyl-CoA [mitochondria] | several | - | HADHB | -
HMR_3256No3: (No3) | 1.87688e-05 prot_P42765 [extracellular] + pmet_HMR_3256 [mitochondria] -> (7Z)-tetradecenoyl-CoA [mitochondria] + acetyl-CoA [mitochondria] | several | - | ACAA2 | -
HMR_3258No1: (No1) | 6.82501e-06 prot_P49748 [extracellular] + pmet_HMR_3258 [mitochondria] -> FADH2 [mitochondria] + trans,cis-myristo-2,7-dienoyl-CoA [mitochondria] | several | - | ACADVL | -
HMR_3258No2: (No2) | 0.000123457 prot_P28330 [extracellular] + pmet_HMR_3258 [mitochondria] -> FADH2 [mitochondria] + trans,cis-myristo-2,7-dienoyl-CoA [mitochondria] | several | - | ACADL | -
HMR_3258No3: (No3) | 1.44676e-05 prot_P11310 [extracellular] + pmet_HMR_3258 [mitochondria] -> FADH2 [mitochondria] + trans,cis-myristo-2,7-dienoyl-CoA [mitochondria] | several | - | ACADM | -
HMR_3258No4: (No4) | 2.86369e-08 prot_Q9H845 [extracellular] + pmet_HMR_3258 [mitochondria] -> FADH2 [mitochondria] + trans,cis-myristo-2,7-dienoyl-CoA [mitochondria] | several | - | ACAD9 | -
HMR_3260No1: (No1) | 2.38368e-06 prot_P40939 [extracellular] + pmet_HMR_3260 [mitochondria] -> cis-(3S)-hydroxytetradec-7-enoyl-CoA [mitochondria] | several | - | HADHA | -
HMR_3260No2: (No2) | 4.90167e-08 prot_P30084 [extracellular] + pmet_HMR_3260 [mitochondria] -> cis-(3S)-hydroxytetradec-7-enoyl-CoA [mitochondria] | several | - | ECHS1 | -
HMR_3262No1: (No1) | 1.52877e-07 prot_Q99714 [extracellular] + pmet_HMR_3262 [mitochondria] -> 3-oxomyrist-7-enoyl-CoA [mitochondria] + H+ [mitochondria] + NADH [mitochondria] | several | - | HSD17B10 | -
HMR_3262No2: (No2) | 2.38368e-06 prot_P40939 [extracellular] + pmet_HMR_3262 [mitochondria] -> 3-oxomyrist-7-enoyl-CoA [mitochondria] + H+ [mitochondria] + NADH [mitochondria] | several | - | HADHA | -
HMR_3262No3: (No3) | 1.52877e-07 prot_Q16836 [extracellular] + pmet_HMR_3262 [mitochondria] -> 3-oxomyrist-7-enoyl-CoA [mitochondria] + H+ [mitochondria] + NADH [mitochondria] | several | - | HADH | -
HMR_3264No1: (No1) | 2.38368e-06 prot_P40939 [extracellular] + pmet_HMR_3264 [mitochondria] -> (5Z)-dodecenoyl-CoA [mitochondria] + acetyl-CoA [mitochondria] | several | - | HADHA | -
HMR_3264No2: (No2) | 1.87688e-05 prot_P55084 [extracellular] + pmet_HMR_3264 [mitochondria] -> (5Z)-dodecenoyl-CoA [mitochondria] + acetyl-CoA [mitochondria] | several | - | HADHB | -
HMR_3264No3: (No3) | 1.87688e-05 prot_P42765 [extracellular] + pmet_HMR_3264 [mitochondria] -> (5Z)-dodecenoyl-CoA [mitochondria] + acetyl-CoA [mitochondria] | several | - | ACAA2 | -
HMR_3272No1: (No1) | 5.68053e-08 prot_Q13011 [extracellular] + pmet_HMR_3272 [mitochondria] -> (5Z)-dodecenoyl-CoA [mitochondria] | several | - | ECH1 | -
HMR_3272No2: (No2) | 1.0175e-05 prot_P42126 [extracellular] + pmet_HMR_3272 [mitochondria] -> (5Z)-dodecenoyl-CoA [mitochondria] | several | - | ECI1 | -
HMR_3272No3: (No3) | 1.0175e-05 prot_O75521 [extracellular] + pmet_HMR_3272 [mitochondria] -> (5Z)-dodecenoyl-CoA [mitochondria] | several | - | ECI2 | -
HMR_3356No1: (No1) | 12.8601 prot_O15254 [extracellular] + pmet_HMR_3356 [peroxisome] -> H2O2 [peroxisome] + trans,cis-2,13-eicosadienoyl-CoA [peroxisome] | several | - | ACOX3 | -
HMR_3356No2: (No2) | 12.8601 prot_Q15067 [extracellular] + pmet_HMR_3356 [peroxisome] -> H2O2 [peroxisome] + trans,cis-2,13-eicosadienoyl-CoA [peroxisome] | several | - | ACOX1 | -
HMR_3358No1: (No1) | 1.52877e-07 prot_Q08426 [extracellular] + pmet_HMR_3358 [peroxisome] -> 3-oxo-13-cis-eicosenoyl-CoA [peroxisome] + H+ [peroxisome] + NADH [peroxisome] | several | - | EHHADH | -
HMR_3358No2: (No2) | 1.41723e-06 prot_P51659 [extracellular] + pmet_HMR_3358 [peroxisome] -> 3-oxo-13-cis-eicosenoyl-CoA [peroxisome] + H+ [peroxisome] + NADH [peroxisome] | several | - | HSD17B4 | -
HMR_3359No1: (No1) | 1.87688e-05 prot_P09110 [extracellular] + pmet_HMR_3359 [peroxisome] -> acetyl-CoA [peroxisome] + cis-vaccenoyl-CoA [peroxisome] | several | - | ACAA1 | -
HMR_3359No2: (No2) | 1.87688e-05 prot_Q9ULV0 [extracellular] + pmet_HMR_3359 [peroxisome] -> acetyl-CoA [peroxisome] + cis-vaccenoyl-CoA [peroxisome] | several | - | MYO5B | -
HMR_3360No1: (No1) | 12.8601 prot_O15254 [extracellular] + pmet_HMR_3360 [peroxisome] -> H2O2 [peroxisome] + trans,cis-octadeca-2,11-dienoyl-CoA [peroxisome] | several | - | ACOX3 | -
HMR_3360No2: (No2) | 12.8601 prot_Q15067 [extracellular] + pmet_HMR_3360 [peroxisome] -> H2O2 [peroxisome] + trans,cis-octadeca-2,11-dienoyl-CoA [peroxisome] | several | - | ACOX1 | -
HMR_3362No1: (No1) | 1.52877e-07 prot_Q08426 [extracellular] + pmet_HMR_3362 [peroxisome] -> 3-oxo-11-cis-octadecenoyl-CoA [peroxisome] + H+ [peroxisome] + NADH [peroxisome] | several | - | EHHADH | -
HMR_3362No2: (No2) | 1.41723e-06 prot_P51659 [extracellular] + pmet_HMR_3362 [peroxisome] -> 3-oxo-11-cis-octadecenoyl-CoA [peroxisome] + H+ [peroxisome] + NADH [peroxisome] | several | - | HSD17B4 | -
HMR_3363No1: (No1) | 1.87688e-05 prot_P09110 [extracellular] + pmet_HMR_3363 [peroxisome] -> acetyl-CoA [peroxisome] + palmitoleoyl-CoA [peroxisome] | several | - | ACAA1 | -
HMR_3363No2: (No2) | 1.87688e-05 prot_Q9ULV0 [extracellular] + pmet_HMR_3363 [peroxisome] -> acetyl-CoA [peroxisome] + palmitoleoyl-CoA [peroxisome] | several | - | MYO5B | -
HMR_3218No1: (No1) | 6.82501e-06 prot_P49748 [extracellular] + pmet_HMR_3218 [mitochondria] -> FADH2 [mitochondria] + trans,cis-2,13-docosadienoyl-CoA [mitochondria] | several | - | ACADVL | -
HMR_3218No2: (No2) | 0.000123457 prot_P28330 [extracellular] + pmet_HMR_3218 [mitochondria] -> FADH2 [mitochondria] + trans,cis-2,13-docosadienoyl-CoA [mitochondria] | several | - | ACADL | -
HMR_3218No3: (No3) | 1.44676e-05 prot_P11310 [extracellular] + pmet_HMR_3218 [mitochondria] -> FADH2 [mitochondria] + trans,cis-2,13-docosadienoyl-CoA [mitochondria] | several | - | ACADM | -
HMR_3218No4: (No4) | 2.86369e-08 prot_Q9H845 [extracellular] + pmet_HMR_3218 [mitochondria] -> FADH2 [mitochondria] + trans,cis-2,13-docosadienoyl-CoA [mitochondria] | several | - | ACAD9 | -
HMR_3219No1: (No1) | 2.38368e-06 prot_P40939 [extracellular] + pmet_HMR_3219 [mitochondria] -> 3(S)-hydroxy-13-cis-docosenoyl-CoA [mitochondria] | several | - | HADHA | -
HMR_3219No2: (No2) | 4.90167e-08 prot_P30084 [extracellular] + pmet_HMR_3219 [mitochondria] -> 3(S)-hydroxy-13-cis-docosenoyl-CoA [mitochondria] | several | - | ECHS1 | -
HMR_3220No1: (No1) | 1.52877e-07 prot_Q99714 [extracellular] + pmet_HMR_3220 [mitochondria] -> 3-oxo-13cis-docosenoyl-CoA [mitochondria] + H+ [mitochondria] + NADH [mitochondria] | several | - | HSD17B10 | -
HMR_3220No2: (No2) | 2.38368e-06 prot_P40939 [extracellular] + pmet_HMR_3220 [mitochondria] -> 3-oxo-13cis-docosenoyl-CoA [mitochondria] + H+ [mitochondria] + NADH [mitochondria] | several | - | HADHA | -
HMR_3220No3: (No3) | 1.52877e-07 prot_Q16836 [extracellular] + pmet_HMR_3220 [mitochondria] -> 3-oxo-13cis-docosenoyl-CoA [mitochondria] + H+ [mitochondria] + NADH [mitochondria] | several | - | HADH | -